AGORA 1.03 Clostridium sporosphaeroides DSM 1294: Glutamate metabolism
Organism: Clostridium sporosphaeroides DSM 1294
9 reactions and 17 genes.

- D-Glutamate ⇌ L-glutamate(1-) in the cytosol. glutamate racemase (EC 5.1.1.3), encoded by 1121334.3.peg.173.
- ATP + L-glutamate(1-) + Ammonium → ADP + L-glutamine + proton + hydrogenphosphate in the cytosol. Glutamine Synthetase (EC 6.3.1.2), encoded by 1121334.3.peg.2447 or 1121334.3.peg.713.
- L-glutamine + Water → L-glutamate(1-) + Ammonium in the cytosol. glutaminase (EC 1.4.1.13, 1.4.7.1, 3.5.1.2), encoded by 1121334.3.peg.3193.
- L-glutamate(1-) + proton → 4-Aminobutanoate + carbon dioxide in the cytosol. Glutamate Decarboxylase (EC 4.1.1.15), encoded by g.29574.CDS.2880 or g.29574.CDS.1761.
- L-glutamate(1-) + Water + Nicotinamide adenine dinucleotide phosphate ⇌ 2-Oxoglutarate + proton + Nicotinamide adenine dinucleotide phosphate - reduced + Ammonium in the cytosol. glutamate dehydrogenase (NADP) (EC 1.4.1.13, 1.4.1.3, 1.4.1.4), encoded by 1121334.3.peg.170 or 1121334.3.peg.882.
- 2 L-glutamate(1-) + Nicotinamide adenine dinucleotide phosphate ⇌ 2-Oxoglutarate + L-glutamine + proton + Nicotinamide adenine dinucleotide phosphate - reduced in the cytosol. L-Glutamate:NADP+ oxidoreductase (transaminating), encoded by g.29574.CDS.2135 and (g.29574.CDS.2669 or g.29574.CDS.2297 or g.29574.CDS.250).
- 2-Oxoglutarate + L-glutamine + proton + Nicotinamide adenine dinucleotide phosphate - reduced → 2 L-glutamate(1-) + Nicotinamide adenine dinucleotide phosphate in the cytosol. glutamate synthase (NADPH) (EC 1.4.1.13), encoded by 1121334.3.peg.2173 or 1121334.3.peg.2631 or 1121334.3.peg.2849 or 1121334.3.peg.824.
- 1-Pyrroline-5-carboxylate + 2 Water + Nicotinamide adenine dinucleotide → L-glutamate(1-) + proton + Nicotinamide adenine dinucleotide - reduced in the cytosol. 1-pyrroline-5-carboxylate dehydrogenase (EC 1.2.1.88, 1.5.1.12), encoded by g.29574.CDS.2582.
- L-Glutamate 5-semialdehyde + Water + Nicotinamide adenine dinucleotide → L-glutamate(1-) + 2 proton + Nicotinamide adenine dinucleotide - reduced in the cytosol. 1-pyrroline-5-carboxylate dehydrogenase (EC 1.2.1.88, 1.5.1.12), encoded by g.29574.CDS.2582.

Genes: 1121334.3.peg.2447, 1121334.3.peg.713, g.29574.CDS.2880, g.29574.CDS.1761, 1121334.3.peg.170, 1121334.3.peg.882, 1121334.3.peg.3193, g.29574.CDS.2135, g.29574.CDS.2669, g.29574.CDS.2297, g.29574.CDS.250, 1121334.3.peg.173, 1121334.3.peg.2173, 1121334.3.peg.2631, 1121334.3.peg.2849, 1121334.3.peg.824, g.29574.CDS.2582